One subsystem of Seed224308_1_SEED_model: B. subtilis (wbryant/incognito), a genome-scale metabolic model of an organism or community that the file does not name: 4 reactions and 7 genes.
The model file names no subsystems; reactions are grouped by the subsystem or pathway that their identifiers have in BiGG, VMH, KEGG or MetaCyc, so a group may be only a fragment of its pathway.

reaction | equation | compartment | EC | gene rule | PMID
carbamate hydro-lyase | 2 H+ + Carbamate <-> NH3 + CO2 | cytosol | 4.2.1.104 | 0000000.0.peg.0 | -
ammonium-hydroxide:NADP+ oxidoreductase | Nitrite + 5 H+ + 3 NADH -> NH3 + 2 H2O + 3 NAD | cytosol | 1.7.1.4 | Bsu0330 and Bsu0331 and Bsu0332 and Bsu0333 | -
ammonium-hydroxide:NAD(P)+ oxidoreductase | Nitrite + 5 H+ + 3 NADPH -> 3 NADP + NH3 + 2 H2O | cytosol | 1.7.1.4 | Bsu0330 and Bsu0331 and Bsu0333 | -
Carbonic acid hydro-lyase | H+ + H2CO3 <-> H2O + CO2 | cytosol | 4.2.1.1 | Bsu3064 or Bsu3464 | -

Genes: 0000000.0.peg.0, Bsu0330, Bsu0331, Bsu0332, Bsu0333, Bsu3064, Bsu3464

Subsystem: Nitrogen metabolism